# Adenine and Adenosine Salvage III (PW548505)

Organism: Escherichia coli IHE3034
Category: Metabolic
Propagated by homology from PW002072

## Description
Adenosine is first incorporated into the cytosol through either a nupG or a nupC transporter. Once in the cytosol, adenosine is degraded into adenine by reacting with a water and a adenosine nucleosidase, releasing a D-ribofuranose and a adenine. The adenine then reacts with a PRPP through a adenine phosphoribosyltransferase resulting in the release of a pyrophosphate and an AMP . The AMP in turn reacts with a water molecule through a AMP nucleosidase resulting in the release of a D-ribofuranose 5-phosphate and a adenine.